Glycerol and Glycerol-3-phosphate Uptake and Utilization in Polaromonas sp. JS666
Subsystem of Polaromonas sp. JS666 SEED model (ModelSEED/ProjectNotebooks), a genome-scale metabolic model of Polaromonas sp. JS666. It holds 6 reactions and 8 genes.

- ATP + Glycerol ⇌ ADP + Glycerol-3-phosphate in the cytosol. ATP:glycerol 3-phosphotransferase (EC 2.7.1.30), encoded by peg.4475.
- H2O + Glycerophosphoethanolamine ⇌ Glycerol-3-phosphate + Aminoethanol in the cytosol. sn-Glycero-3-phosphoethanolamine glycerophosphohydrolase (EC 3.1.4.2), encoded by (peg.1074) or (peg.1075) or (peg.1778) or (peg.2881) or (peg.3081).
- NAD + Glycerol-3-phosphate ⇌ NADH + H+ + Glycerone-phosphate in the cytosol. sn-Glycerol-3-phosphate:NAD+ 2-oxidoreductase (EC 1.1.1.8), encoded by peg.3043.
- FAD + Glycerol-3-phosphate ⇌ Glycerone-phosphate + FADH2 in the cytosol. sn-Glycerol-3-phosphate:(acceptor) 2-oxidoreductase (EC 1.1.99.5), encoded by peg.4484.
- NADP + Glycerol-3-phosphate ⇌ NADPH + H+ + Glycerone-phosphate in the cytosol. sn-Glycerol-3-phosphate:NADP+ 2-oxidoreductase (EC 1.1.1.94), encoded by peg.3043.
- H2O + Glycerophosphocholine ⇌ Glycerol-3-phosphate + Choline in the cytosol. sn-Glycero-3-phosphocholine glycerophosphohydrolase (EC 3.1.4.2), encoded by (peg.1074) or (peg.1075) or (peg.1778) or (peg.2881) or (peg.3081).

Genes: peg.4475, peg.1074, peg.1075, peg.1778, peg.2881, peg.3081, peg.3043, peg.4484